NT5011 (franciscozorrilla/melanie_screen_GEMs): Lysine biosynthesis
Organism: an organism or community that the file does not name
3 reactions and 1 gene.
The model file names no subsystems; reactions are grouped by the subsystem or pathway that their identifiers have in BiGG, VMH, KEGG or MetaCyc, so a group may be only a fragment of its pathway.

- Acetyl-CoA + H2O + 2,3,4,5-Tetrahydrodipicolinate -> CoA + N-Acetyl-L-2-amino-6-oxopimelate in the cytosol. L-2,3,4,5-tetrahydrodipicolinate N2-acetyltransferase (EC 2.3.1.89), no gene assigned.
- L-Glutamate + N-Acetyl-L-2-amino-6-oxopimelate <-> 2-Oxoglutarate + N6-Acetyl-LL-2,6-diaminoheptanedioate in the cytosol. E N-acetyl-L,L-diaminopimelate aminotransferase (EC 2.6.1.-), encoded by NZ_LR027880_1_2772.
- H2O + N6-Acetyl-LL-2,6-diaminoheptanedioate <-> LL-2,6-Diaminoheptanedioate + Acetate in the cytosol. N-acetyl-L,L-diaminopimelate deacetylase (EC 3.5.1.47), no gene assigned.